Membrane Lipid Metabolism in an organism or community that the file does not name
Subsystem of C_bolteae (behzadk/ParaGEM), a genome-scale metabolic model of an organism or community that the file does not name. It holds 43 reactions and 14 genes.
The model file names no subsystems; reactions are grouped by the subsystem or pathway that their identifiers have in BiGG, VMH, KEGG or MetaCyc, so a group may be only a fragment of its pathway.

reaction | equation | compartment | EC | gene rule | PMID
Acyl-CoA dehydrogenase (hexanoyl-CoA) | FAD + Hexanoyl-CoA (n-C6:0CoA) <=> FADH2 + Trans-Hex-2-enoyl-CoA | cytosol | 1.3.99.3 | - | -
3-hydroxyacyl-CoA dehydratase (3-hydroxyhexanoyl-CoA) | (S)-3-Hydroxyhexanoyl-CoA <=> H2O + Trans-Hex-2-enoyl-CoA | cytosol | 4.2.1.74 | EDP18557_1 | -
Acyl-CoA dehydrogenase (octanoyl-CoA) | FAD + Octanoyl-CoA (n-C8:0CoA) <=> FADH2 + Trans-Oct-2-enoyl-CoA | cytosol | 1.3.99.3 | - | -
3-hydroxyacyl-CoA dehydratase (3-hydroxyoctanoyl-CoA) | (S)-3-Hydroxyoctanoyl-CoA <=> H2O + Trans-Oct-2-enoyl-CoA | cytosol | 4.2.1.74 | EDP18557_1 | -
3-cis-2-trans-enoyl-CoA isomerase | Tetradecenoyl-CoA (n-C14:1CoA) <=> Trans-Tetradec-2-enoyl-CoA | cytosol | 5.3.3.8 | EDP15643_1 or EDP18557_1 | -
3-hydroxyacyl-CoA dehydratase (3-hydroxytetradecanoyl-CoA) | (S)-3-Hydroxytetradecanoyl-CoA <=> H2O + Trans-Tetradec-2-enoyl-CoA | cytosol | 4.2.1.74 | EDP18557_1 | -
3-cis-2-trans-enoyl-CoA isomerase | Hexadecenoyl-CoA (n-C16:1CoA) <=> Trans-Hexadec-2-enoyl-CoA | cytosol | 5.3.3.8 | EDP15643_1 or EDP18557_1 | -
3-hydroxyacyl-CoA dehydratase (3-hydroxyhexadecanoyl-CoA) | (S)-3-Hydroxyhexadecanoyl-CoA <=> H2O + Trans-Hexadec-2-enoyl-CoA | cytosol | 4.2.1.74 | EDP18557_1 | -
3-cis-2-trans-enoyl-CoA isomerase | Octadecenoyl-CoA (n-C18:1CoA) <=> Trans-Octadec-2-enoyl-CoA | cytosol | 5.3.3.8 | EDP15643_1 or EDP18557_1 | -
3-hydroxyacyl-CoA dehydratase (3-hydroxyoctadecanoyl-CoA) | (S)-3-Hydroxyoctadecanoyl-CoA <=> H2O + Trans-Octadec-2-enoyl-CoA | cytosol | 4.2.1.134 | EDP18557_1 | -
Acetyl-CoA C-acetyltransferase | 2 Acetyl-CoA <=> Acetoacetyl-CoA + CoA | cytosol | 2.3.1.9 | EDP14251_1 or EDP18947_1 or EDP19355_1 | -
3-hydroxyacyl-CoA dehydrogenase (acetoacetyl-CoA) | Acetoacetyl-CoA + H+ + NADH <=> (S)-3-Hydroxybutanoyl-CoA + NAD+ | cytosol | 1.1.1.35 | EDP12524_1 | -
3-hydroxyacyl-CoA dehydratase (3-hydroxybutanoyl-CoA) | (S)-3-Hydroxybutanoyl-CoA <=> Crotonoyl-CoA + H2O | cytosol | 4.2.1.55 | EDP18557_1 | -
3-hydroxyacyl-CoA dehydrogenase (acetoacetyl-CoA) | (S)-3-Hydroxybutanoyl-CoA + NAD+ => Acetoacetyl-CoA + H+ + NADH | cytosol | 1.1.1.35 | EDP15643_1 | -
Acetyl-CoA C-acyltransferase (butanoyl-CoA) (r) | Acetyl-CoA + Butanoyl-CoA <=> 3-Oxohexanoyl-CoA + CoA | cytosol | 2.3.1.9 | EDP14251_1 or EDP18947_1 or EDP19355_1 | -
3-hydroxyacyl-CoA dehydrogenase (3-oxohexanoyl-CoA) | 3-Oxohexanoyl-CoA + H+ + NADH <=> (S)-3-Hydroxyhexanoyl-CoA + NAD+ | cytosol | 1.1.1.35 | EDP12524_1 | -
3-hydroxyacyl-CoA dehydrogenase (3-oxohexanoyl-CoA) | (S)-3-Hydroxyhexanoyl-CoA + NAD+ => 3-Oxohexanoyl-CoA + H+ + NADH | cytosol | 1.1.1.35 | EDP15643_1 | -
Acetyl-CoA C-acyltransferase (hexanoyl-CoA) (r) | Acetyl-CoA + Hexanoyl-CoA (n-C6:0CoA) <=> 3-Oxooctanoyl-CoA + CoA | cytosol | 2.3.1.9 | EDP18947_1 or EDP19355_1 | -
3-hydroxyacyl-CoA dehydrogenase (3-oxooctanoyl-CoA) | 3-Oxooctanoyl-CoA + H+ + NADH <=> (S)-3-Hydroxyoctanoyl-CoA + NAD+ | cytosol | 1.1.1.35 | EDP12524_1 | -
3-hydroxyacyl-CoA dehydrogenase (3-oxooctanoyl-CoA) | (S)-3-Hydroxyoctanoyl-CoA + NAD+ => 3-Oxooctanoyl-CoA + H+ + NADH | cytosol | 1.1.1.35 | EDP15643_1 | -
Acetyl-CoA C-acyltransferase (octanoyl-CoA) (r) | Acetyl-CoA + Octanoyl-CoA (n-C8:0CoA) <=> 3-Oxodecanoyl-CoA + CoA | cytosol | 2.3.1.9 | EDP18947_1 or EDP19355_1 | -
3-hydroxyacyl-CoA dehydrogenase (3-oxodecanoyl-CoA) | 3-Oxodecanoyl-CoA + H+ + NADH <=> (S)-3-Hydroxydecanoyl-CoA + NAD+ | cytosol | 1.1.1.35 | EDP12524_1 | -
3-hydroxyacyl-CoA dehydratase (3-hydroxydecanoyl-CoA) | (S)-3-Hydroxydecanoyl-CoA <=> Trans-Dec-2-enoyl-CoA + H2O | cytosol | 4.2.1.74 | EDP18557_1 | -
Acyl-CoA dehydrogenase (decanoyl-CoA) | Decanoyl-CoA (n-C10:0CoA) + FAD <=> Trans-Dec-2-enoyl-CoA + FADH2 | cytosol | 1.3.99.3 | - | -
3-hydroxyacyl-CoA dehydrogenase (3-oxodecanoyl-CoA) | (S)-3-Hydroxydecanoyl-CoA + NAD+ => 3-Oxodecanoyl-CoA + H+ + NADH | cytosol | 1.1.1.35 | EDP15643_1 | -
Acetyl-CoA C-acyltransferase (decanoyl-CoA) (r) | 3-Oxododecanoyl-CoA + CoA => Acetyl-CoA + Decanoyl-CoA (n-C10:0CoA) | cytosol | 2.3.1.9 | EDP18947_1 or EDP19355_1 | -
Acetyl-CoA C-acyltransferase (dodecanoyl-CoA) (r) | Acetyl-CoA + Dodecanoyl-CoA (n-C12:0CoA) <=> 3-Oxotetradecanoyl-CoA + CoA | cytosol | 2.3.1.9 | EDP18947_1 or EDP19355_1 | -
3-hydroxyacyl-CoA dehydrogenase (3-oxotetradecanoyl-CoA) | 3-Oxotetradecanoyl-CoA + H+ + NADH <=> (S)-3-Hydroxytetradecanoyl-CoA + NAD+ | cytosol | 1.1.1.35 | EDP12524_1 | -
3-hydroxyacyl-CoA dehydrogenase (3-oxotetradecanoyl-CoA) | (S)-3-Hydroxytetradecanoyl-CoA + NAD+ => 3-Oxotetradecanoyl-CoA + H+ + NADH | cytosol | 1.1.1.35 | EDP15643_1 | -
Acetyl-CoA C-acyltransferase (tetradecanoyl-CoA) (r) | Acetyl-CoA + Tetradecanoyl-CoA (n-C14:0CoA) <=> 3-Oxohexadecanoyl-CoA + CoA | cytosol | 2.3.1.9 | EDP18947_1 or EDP19355_1 | -
3-hydroxyacyl-CoA dehydrogenase (3-oxohexadecanoyl-CoA) | 3-Oxohexadecanoyl-CoA + H+ + NADH <=> (S)-3-Hydroxyhexadecanoyl-CoA + NAD+ | cytosol | 1.1.1.35 | EDP12524_1 | -
3-hydroxyacyl-CoA dehydrogenase (3-oxohexadecanoyl-CoA) | (S)-3-Hydroxyhexadecanoyl-CoA + NAD+ => 3-Oxohexadecanoyl-CoA + H+ + NADH | cytosol | 1.1.1.35 | EDP15643_1 | -
Acetyl-CoA acyltransferase (hexadecanoyl-CoA), (r) | 3-Oxooctadecanoyl-CoA + CoA <=> Acetyl-CoA + Palmitoyl-CoA (n-C16:0CoA) | cytosol | - | EDP19355_1 | -
Acetyl-CoA carboxylase | Acetyl-CoA + ATP + Bicarbonate => ADP + H+ + Malonyl-CoA + Phosphate | cytosol | 6.4.1.2 | EDP17869_1 and EDP17870_1 and EDP17872_1 | -
Malonyl-CoA-ACP transacylase | Acyl carrier protein + Malonyl-CoA <=> CoA + Malonyl-[acyl-carrier protein] | cytosol | 2.3.1.86 | EDP16756_1 and EDP17875_1 | -
Beta-ketoacyl-ACP synthase | Acetyl-ACP + H+ + Malonyl-[acyl-carrier protein] => Acyl carrier protein + Acetoacetyl-ACP + CO2 | cytosol | 2.3.1.86 | EDP15631_1 or EDP17873_1 or EDP17878_1 | -
Acetyl-CoA ACP transacylase | Acyl carrier protein + Acetyl-CoA <=> Acetyl-ACP + CoA | cytosol | 2.3.1.86 | EDP15631_1 or EDP17878_1 or (EDP16756_1 and EDP17878_1) | -
Beta-ketoacyl-ACP synthase (2) | Acetyl-CoA + H+ + Malonyl-[acyl-carrier protein] => Acetoacetyl-ACP + CO2 + CoA | cytosol | 2.3.1.180 | EDP15631_1 or EDP17878_1 | -
Malonyl-ACP decarboxylase | H+ + Malonyl-[acyl-carrier protein] => Acetyl-ACP + CO2 | cytosol | 4.1.1.87 | EDP15631_1 or EDP17878_1 | -
3-hydroxyacyl-CoA dehydrogenase (3-oxododecanoyl-CoA) | 3-Oxododecanoyl-CoA + H+ + NADH <=> (S)-3-Hydroxydodecanoyl-CoA + NAD+ | cytosol | 1.1.1.35 | EDP12524_1 | -
3-hydroxyacyl-CoA dehydrogenase (3-oxododecanoyl-CoA) | (S)-3-Hydroxydodecanoyl-CoA + NAD+ => 3-Oxododecanoyl-CoA + H+ + NADH | cytosol | 1.1.1.35 | EDP15643_1 | -
3-hydroxyacyl-CoA dehydrogenase (3-oxooctadecanoyl-CoA), peroxisomal | 3-Oxooctadecanoyl-CoA + H+ + NADH <=> (S)-3-Hydroxyoctadecanoyl-CoA + NAD+ | cytosol | 1.1.1.35 | EDP12524_1 | -
3-hydroxyacyl-CoA dehydrogenase (3-oxooctadecanoyl-CoA) | (S)-3-Hydroxyoctadecanoyl-CoA + NAD+ => 3-Oxooctadecanoyl-CoA + H+ + NADH | cytosol | 1.1.1.35 | EDP15643_1 | -

Genes: EDP14251_1, EDP18947_1, EDP19355_1, EDP17869_1, EDP17870_1, EDP17872_1, EDP15631_1, EDP17878_1, EDP16756_1, EDP15643_1, EDP18557_1, EDP12524_1, EDP17873_1, EDP17875_1